Pathway: Efferocytosis - Xanthomonas campestris pv. raphani
KEGG pathway xcp04148
Organism: Xanthomonas campestris pv. raphani (Prokaryotes > Bacteria > other Gammaproteobacteria > Xanthomonas)
Projected from a reference pathway through KEGG orthologs, so not all of it need apply to this organism.
Class: Cellular Processes > Transport and catabolism

Genes:
  rocF (XCR_0350): arginase [K01476; EC 3.5.3.1]
  petA (XCR_2597): ubiquinol-cytochrome c reductase, iron-sulfur subunit [K00411; EC 7.1.1.8]
